143387.63 (emmamglass/PATHGENN): Porphyrin and chlorophyll metabolism
Organism: Fusobacterium necrophorum subsp. funduliforme
38 reactions and 39 genes.
The model file names no subsystems; reactions are grouped by the subsystem or pathway that their identifiers have in BiGG, VMH, KEGG or MetaCyc, so a group may be only a fragment of its pathway.
Identifiers like fnf:BSQ88_08125 are KEGG genes, often of other species, which seem to stand in for this genome's matching genes.

1. CobT, EC 2.4.2.21
   Nicotinate ribonucleotide + Dimethylbenzimidazole <=> Niacin + alpha-Ribazole 5'-phosphate + H+  (cytosol)
   Genes: fnf:BSQ88_08125

2. alpha-ribazole 5-phosphate phosphatase, EC 3.1.3.73
   H2O + alpha-Ribazole 5'-phosphate => alpha-Ribazole + Phosphate  (cytosol)
   Genes: fnf:BSQ88_08130

3. Cobs, EC 2.7.8.26
   alpha-Ribazole + Adenosylcobinamide-GDP <=> H+ + GMP + Calomide  (cytosol)
   Genes: fnf:BSQ88_08135

4. Atp:Cob(I)Alamin Co-Beta-Adenosyltransferase, EC 2.5.1.17
   Cbl + ATP <=> Calomide + Triphosphate  (cytosol)
   Genes: fnf:BSQ88_08845 or fnf:BSQ88_05605

5. ATP:cobinamide Cobeta-adenosyltransferase, EC 2.5.1.17
   Cobinamide + ATP <=> Triphosphate + Adenosyl cobinamide  (cytosol)
   Genes: fnf:BSQ88_08845 or fnf:BSQ88_05605

6. ATP:cob(I)yrinic acid-a,c-diamide Cobeta-adenosyltransferase, EC 2.5.1.17
   Cob(I)yrinate diamide + ATP <=> Adenosyl cobyrinate diamide + Triphosphate  (cytosol)
   Genes: fnf:BSQ88_08845 or fnf:BSQ88_05605

7. adenosylcobyric acid synthase (glutamine-hydrolysing), EC 6.3.5.10
   4 L-Glutamine + Adenosyl cobyrinate diamide + 4 H2O + 4 ATP <=> Adenosylcobyric acid + 4 L-Glutamate + 4 ADP + 4 Phosphate + 4 H+  (cytosol)
   Genes: fnf:BSQ88_01110 or fnf:BSQ88_03675

8. Cobyrinate:L-Glutamine Amido-Ligase (Adp-Forming), EC 6.3.5.11
   Cobyrinate + 2 H2O + 2 ATP + 2 L-Glutamine <=> Cob(II)yrinate diamide + 2 ADP + 2 Phosphate + 2 L-Glutamate + 2 H+  (cytosol)
   Genes: fnf:BSQ88_01130

9. rxn06887, EC 6.3.5.9
   Hydrogenobyrinate + 2 H2O + 2 ATP + 2 L-Glutamine <=> Hydrogenobyrinate diamide + 2 ADP + 2 Phosphate + 2 L-Glutamate + 2 H+  (cytosol)
   Genes: fnf:BSQ88_01130

10. Hydrogenobyrinic-Acid-A,C-Diamide:Cobalt Cobalt-Ligase (Adp-Forming), EC 6.6.1.2
   Co2+ + H2O + ATP + Hydrogenobyrinate diamide <=> ADP + Phosphate + 5 H+ + Cob(II)yrinate diamide  (cytosol)
   Genes: fnf:BSQ88_02365

11. adenosylcobinamide amidohydrolase, EC 3.5.1.90
   1-Aminopropan-2-ol + Adenosylcobyric acid <=> H2O + Adenosyl cobinamide  (cytosol)
   Genes: fnf:BSQ88_02390

12. rxn04413, EC 2.7.1.156
   GTP + Adenosyl cobinamide <=> Adenosyl cobinamide phosphate + GDP + H+  (cytosol)
   Genes: fnf:BSQ88_08140

13. Adenosyl cobinamide phosphate guanyltransferase, EC 2.7.7.62
   GTP + Adenosyl cobinamide phosphate <=> Adenosylcobinamide-GDP + PPi  (cytosol)
   Genes: fnf:BSQ88_08140

14. Adenosyl cobinamide kinase, EC 2.7.1.156
   Adenosyl cobinamide + ATP <=> Adenosyl cobinamide phosphate + ADP + H+  (cytosol)
   Genes: fnf:BSQ88_08140

15. Adenosylcobinamide-Phosphate Synthase, EC 6.3.1.10
   ATP + (R)-1-Aminopropan-2-yl phosphate + Adenosylcobyric acid <=> ADP + Phosphate + H+ + Adenosyl cobinamide phosphate  (cytosol)
   Genes: fnf:BSQ88_01120

16. adenosylcobyric acid:(R)-1-aminopropan-2-ol ligase (ADP-forming), EC 6.3.1.10
   ATP + 1-Aminopropan-2-ol + Adenosylcobyric acid <=> ADP + Phosphate + H+ + Adenosyl cobinamide  (cytosol)
   Genes: fnf:BSQ88_01120

17. Coproporphyrinogen-Iii:S-Adenosyl-L-Methionine Oxidoreductase(Decarboxylating), EC 1.3.98.3, 1.3.99.22
   CoproporphyrinogenIII + 2 S-Adenosyl-L-methionine <=> ProtoporphyrinogenIX + 2 5'-Deoxyadenosine + 2 CO2 + 2 L-Methionine  (cytosol)
   Genes: fnf:BSQ88_07340 or fnf:BSQ88_05960 or cyj:Cyan7822_0263 or lgo:JCM16774_0434

18. protoporphyrinogen IX:menaquinone oxidoreductase, EC 1.3.5.3
   ProtoporphyrinogenIX + 3 mql7 <=> Protoporphyrin + 3 Menaquinol  (cytosol)
   Genes: kpf:IX53_07545

19. Magnesium-protoporphyrin IX chelatase, EC 6.6.1.1
   Mg + Protoporphyrin + H2O + ATP <=> Mg-protoporphyrin IX + ADP + Phosphate + 3 H+  (cytosol)
   Genes: rli:RLO149_p940050 or fnf:BSQ88_02400 or fnf:BSQ88_02405

20. precorrin-8X methylmutase, EC 5.4.1.2, 5.4.99.60
   Cobalt-precorrin 8 <=> H+ + Cobyrinate  (cytosol)
   Genes: fnf:BSQ88_01140

21. Precorrin 8X 11,12-methylmutase, EC 5.4.1.2, 5.4.99.61
   Precorrin 8 + 3 H+ <=> Hydrogenobyrinate  (cytosol)
   Genes: fnf:BSQ88_01140

22. L-threonine-O-3-phosphate carboxy-lyase, EC 4.1.1.81
   L-Threonine phosphate + H+ => (R)-1-Aminopropan-2-yl phosphate + CO2  (cytosol)
   Genes: fnf:BSQ88_01125

23. Anaerobic Cobalt Chelatase, EC 4.99.1.3
   Sirohydrochlorin + Co2+ <=> Cobalt-precorrin 2 + 2 H+  (cytosol)
   Genes: fnf:BSQ88_07080 or kal:KALB_1452 or vbc:C5Q97_14600

24. S-adenosyl-L-methionine:cobalt-factor-II C20-methyltransferase, EC 2.1.1.151
   S-Adenosyl-L-methionine + Cobalt-precorrin 2 <=> Cobalt-factor III + S-Adenosyl-homocysteine + H+  (cytosol)
   Genes: fnf:BSQ88_01165

25. S-Adenosyl-L-Methionine:Cobalt-Precorrin-5B (C1)-Methyltransferase, EC 2.1.1.195
   Cobalt-precorrin 5B + S-Adenosyl-L-methionine <=> Cobalt-precorrin 6 + S-Adenosyl-homocysteine + H+  (cytosol)
   Genes: pth:PTH_0951 or fpra:CG447_11805 or fpr:FP2_02770 or fnf:BSQ88_01145

26. S-adenosyl-L-methionine:precorrin-4 C11 methyltransferase, EC 2.1.1.133
   Precorrin 4 + S-Adenosyl-L-methionine <=> Precorrin 5 + S-Adenosyl-homocysteine + H+  (cytosol)
   Genes: mif:Metin_1179 or fnf:BSQ88_01170

27. Precorrin-4 C11-Methyltransferase, EC 2.1.1.133
   Cobalt-precorrin 4 + S-Adenosyl-L-methionine <=> S-Adenosyl-homocysteine + Cobalt-precorrin 5  (cytosol)
   Genes: mif:Metin_1179 or fnf:BSQ88_01170

28. Uroporphyrinogen Methyltransferase, EC 2.1.1.107
   2 S-Adenosyl-L-methionine + UroporphyrinogenIII <=> Precorrin 2 + 2 S-Adenosyl-homocysteine + H+  (cytosol)
   Genes: fnf:BSQ88_08265

29. S-Adenosyl-L-methionine:precorrin-3B C17-methyltransferase, EC 2.1.1.131
   Precorrin 3B + S-Adenosyl-L-methionine <=> Precorrin 4 + S-Adenosyl-homocysteine + 2 H+  (cytosol)
   Genes: fnf:BSQ88_01190

30. precorrin-3B C17-methyltransferase, EC 2.1.1.131
   Cobalt-precorrin 3 + S-Adenosyl-L-methionine <=> Cobalt-precorrin 4 + S-Adenosyl-homocysteine + H+  (cytosol)
   Genes: fnf:BSQ88_01190

31. S-Adenosyl-L-methionine:precorrin-4 C20-methyltransferase, EC 2.1.1.130
   S-Adenosyl-L-methionine + Precorrin 2 <=> Precorrin 3A + S-Adenosyl-homocysteine + H+  (cytosol)
   Genes: fnf:BSQ88_01165

32. Cobalt-Precorrin5A Hydrolase, EC 3.7.1.12
   Cobalt-precorrin 5 + H2O <=> H+ + Acetaldehyde + Cobalt-precorrin 5B  (cytosol)
   Genes: fnf:BSQ88_01185

33. precorrin-6A reductase, EC 1.3.1.54
   NADPH + 2 H+ + Cobalt-precorrin 6 <=> Cobalt-precorrin 6B + NADP  (cytosol)
   Genes: fnf:BSQ88_01195

34. (S)-4-Amino-5-oxopentanoate 4,5-aminomutase, EC 5.4.3.8
   L-Glutamate1-semialdehyde <=> 5-Aminolevulinate  (cytosol)
   Genes: fnf:BSQ88_08280

35. 5-Aminolevulinate hydro-lyase(adding 5-aminolevulinate and, EC 4.2.1.24
   2 5-Aminolevulinate => Porphobilinogen + 2 H2O + H+  (cytosol)
   Genes: fnf:BSQ88_08275

36. (4-[2-carboxyethyl]-3-[carboxymethyl]pyrrol-2-yl)methyltransferase (hydrolysing), EC 2.5.1.61, 4.3.1.8
   H2O + 4 Porphobilinogen => 4 NH3 + Hydroxymethylbilane  (cytosol)
   Genes: fnf:BSQ88_08245

37. Hydroxymethylbilane hydro-lyase(cyclizing), EC 4.2.1.75
   Hydroxymethylbilane <=> UroporphyrinogenIII + H2O  (cytosol)
   Genes: fnf:BSQ88_08265

38. precorrin-6Y:NADP+ oxidoreductase, EC 1.3.1.54
   Precorrin 6B + NADP <=> Precorrin 6A + NADPH + H+  (cytosol)
   Genes: fnf:BSQ88_01195